Valine, leucine and isoleucine degradation in an organism or community that the file does not name
Subsystem of Clostridium_sp__L2-50_fna_assembly_RAST_fbamodel_SEED_model (hzauzqy/Exogenous-Nutrients), a genome-scale metabolic model of an organism or community that the file does not name. It holds 5 reactions and 3 genes.
The model file names no subsystems; reactions are grouped by the subsystem or pathway that their identifiers have in BiGG, VMH, KEGG or MetaCyc, so a group may be only a fragment of its pathway.

reaction | equation | compartment | EC | gene rule | PMID
rxn01355_c0: Propanoyl-CoA:carbon-dioxide ligase (ADP-forming) | ATP + H2CO3 + Propionyl-CoA -> H+ + ADP + Phosphate + D-methylmalonyl-CoA | cytosol_0 | 6.4.1.3 | COBRAProtein224 | -
rxn01575_c0: L-Isoleucine:2-oxoglutarate aminotransferase | 2-Oxoglutarate + L-Isoleucine <-> L-Glutamate + 3MOP | cytosol_0 | 2.6.1.42 | COBRAProtein273 | -
rxn00903_c0: L-Valine:2-oxoglutarate aminotransferase | 2-Oxoglutarate + L-Valine <-> L-Glutamate + 3-Methyl-2-oxobutanoate | cytosol_0 | 2.6.1.42, 2.6.1.6 | COBRAProtein273 | -
rxn00806_c0: L-Leucine:2-oxoglutarate aminotransferase | 2-Oxoglutarate + L-Leucine <-> L-Glutamate + 4MOP | cytosol_0 | 2.6.1.42, 2.6.1.6, 2.6.1.67 | COBRAProtein273 | -
rxn00676_c0: acetyl CoA propanoyl CoA 2 C acetyltransferase | Acetyl-CoA + Propionyl-CoA <-> CoA + 2-Methylacetoacetyl-CoA | cytosol_0 | 2.3.1.16, 2.3.1.9 | COBRAProtein14 | -